One subsystem of Gut microbiome atlas model msp_0108, a genome-scale metabolic model of Enterobacter hormaechei (metagenomic species pangenome msp_0108): 6 reactions.
The model file names no subsystems; reactions are grouped by the subsystem or pathway that their identifiers have in BiGG, VMH, KEGG or MetaCyc, so a group may be only a fragment of its pathway.

- 2-Oxoglutarate + L-Leucine ⇌ L-Glutamate + 4MOP in the cytosol. L-Leucine:2-oxoglutarate aminotransferase (EC 2.6.1.42, 2.6.1.6, 2.6.1.67), no gene assigned.
- 2-Oxoglutarate + L-Valine ⇌ L-Glutamate + 3-Methyl-2-oxobutanoate in the cytosol. L-Valine:2-oxoglutarate aminotransferase (EC 2.6.1.42, 2.6.1.6), no gene assigned.
- 2-Oxoglutarate + L-Isoleucine ⇌ L-Glutamate + 3MOP in the cytosol. L-Isoleucine:2-oxoglutarate aminotransferase (EC 2.6.1.42), no gene assigned.
- ATP + Propionyl-CoA + H2CO3 → ADP + Phosphate + H+ + D-methylmalonyl-CoA in the cytosol. Propanoyl-CoA:carbon-dioxide ligase (ADP-forming) (EC 6.4.1.3), no gene assigned.
- H2O + NAD + 3-Oxo-2-methylpropanoate → NADH + 2 H+ + Methylmalonate in the cytosol. (S)-Methylmalonate semialdehyde:NAD+ oxidoreductase (EC 1.2.1.3), no gene assigned.
- FADH2 + Dimethylacryloyl-CoA → FAD + Isovaleryl-CoA in the cytosol. 3-Methylbutanoyl-CoA:(acceptor) 2,3-oxidoreductase (EC 1.3.99.3, 1.3.99.10), no gene assigned.

Subsystem: Valine, leucine and isoleucine degradation